AGORA2 Escherichia coli KTE219: Cholesterol metabolism
Organism: Escherichia coli KTE219
5 reactions and 4 genes.

1. Dimethylallyltranstransferase, EC 2.5.1.1
   Dimethylallyl diphosphate + Isopentenyl diphosphate => Geranyl diphosphate + Diphosphate  (cytosol)
   Genes: unknown gene and A17C_RS08615 and unknown gene and A17C_RS22290
   Rhea 22411; KEGG R01658; MetaNetX MNXR97512

2. Geranyltranstransferase, EC 2.5.1.10
   Geranyl diphosphate + Isopentenyl diphosphate => Farnesyl diphosphate + Diphosphate  (cytosol)
   Genes: (A17C_RS08615 and unknown genes and A17C_RS22290) or A17C_RS22290
   Rhea 19364; KEGG R02003; MetaNetX MNXR99634

3. Farnesyltranstransferase, EC 2.5.1.29
   Farnesyl diphosphate + Isopentenyl diphosphate => 2-trans,6-trans,10-trans-geranylgeranyl diphosphate(3-) + Diphosphate  (cytosol)
   Genes: A17C_RS08615
   MetaNetX MNXR55435

4. Farnesyltranstransferase (Trans, Trans, Cis-Geranylgeranyl Diphosphate-Generating), EC 2.5.1.-
   Farnesyl diphosphate + Isopentenyl diphosphate => Diphosphate + trans,trans,cis-Geranylgeranyl diphosphate  (cytosol)
   Genes: A17C_RS00590
   MetaNetX MNXR99666

5. Squalene epoxidase (nad[c])
   H+ + NADH + O2 + squalene => (S)-2,3-epoxysqualene + H2O + NAD+  (cytosol)
   Genes: WP_001298417.1
   MetaNetX MNXR4898